Inositol phosphate metabolism - Staphylococcus aureus RF122
KEGG pathway sab00562
Organism: Staphylococcus aureus RF122 (Prokaryotes > Bacteria > Bacilli > Staphylococcus)
Projected from a reference pathway through KEGG orthologs, so not all of it need apply to this organism.
Class: Metabolism > Carbohydrate metabolism

[Reactions]
1D-myo-Inositol 3-phosphate => myo-Inositol. 1D-myo-Inositol 3-phosphate + H2O <=> myo-Inositol + Orthophosphate (R01187, EC 3.1.3.25). Catalysed by myo-inositol-1(or 4)-monophosphatase: SAB0973, SAB2188c.
1-Phosphatidyl-D-myo-inositol => Inositol 1-phosphate. 1-Phosphatidyl-D-myo-inositol + H2O <=> Inositol 1-phosphate + 1,2-Diacyl-sn-glycerol (R03332, EC 3.1.4.3, 4.6.1.13). Catalysed by phospholipase C: SAB1874; 1-phosphatidylinositol phosphodiesterase: plc (SAB0038).
Inositol 1-phosphate => myo-Inositol. Inositol 1-phosphate + H2O <=> myo-Inositol + Orthophosphate (R01185, EC 3.1.3.25). Catalysed by myo-inositol-1(or 4)-monophosphatase: SAB0973, SAB2188c.
Glycerone phosphate => D-Glyceraldehyde 3-phosphate. D-Glyceraldehyde 3-phosphate <=> Glycerone phosphate (R01015, EC 5.3.1.1). Catalysed by triosephosphate isomerase (TIM): tpiA (SAB0730).
myo-Inositol 4-phosphate => myo-Inositol. myo-Inositol 4-phosphate + H2O <=> myo-Inositol + Orthophosphate (R01186, EC 3.1.3.25). Catalysed by myo-inositol-1(or 4)-monophosphatase: SAB0973, SAB2188c.
